E. coli iJR904 (bioasp/meneco-pp): Reactions with no subsystem
Organism: an organism or community that the file does not name
7 reactions.

reaction | equation | compartment | EC | gene rule | PMID
DsbC:glutathione thiotransferase | Protein disulfide isomerase II (oxidized) + 2 Reduced glutathione => Oxidized glutathione + Protein disulfide isomerase II (reduced) | periplasm | - | - | -
DsbG:glutathione thiotransferase | Periplasmic disulfide isomerase/thiol-disulphide oxidase (oxidized) + 2 Reduced glutathione => Oxidized glutathione + Periplasmic disulfide isomerase/thiol-disulphide oxidase (reduced) | periplasm | - | - | -
Glutaredoxin reductase | Glutaredoxin (oxidized) + 2 Reduced glutathione => Glutaredoxin (reduced) + Oxidized glutathione | cytosol | 1.8.4.2 | - | -
L-LACD2 | lac-L + Ubiquinone-8 => Pyruvate + Ubiquinol-8 | cytosol | - | - | -
L-LACD3 | lac-L + Menaquinone 8 => Pyruvate + Menaquinol 8 | cytosol | - | - | -
Phosphonate hydrogenase (periplasm) | H2O + Phosphonate => Hydrogen + Phosphate | periplasm | - | - | -
Superoxide dismutase | 2 H+ + 2 Superoxide anion => Hydrogen peroxide + O2 | periplasm | 1.15.1.1 | - | -